AGORA 1.03 Blautia obeum ATCC 29174: Phenylalanine metabolism
Organism: Blautia obeum ATCC 29174
10 reactions and 14 genes.

1. 3-deoxy-D-arabino-heptulosonate 7-phosphate synthetase, EC 2.5.1.54
   D-Erythrose 4-phosphate + H2O + Phosphoenolpyruvate → 2-Dehydro-3-deoxy-D-arabino-heptonate 7-phosphate + phosphate  (cytosol)
   Genes: (g.1354.peg.1781 or g.1354.peg.1518) and unknown genes

2. 3-dehydroquinate synthase, EC 4.2.3.4
   2-Dehydro-3-deoxy-D-arabino-heptonate 7-phosphate → 3-Dehydroquinate + phosphate  (cytosol)
   Genes: g.1354.peg.172

3. 3-dehydroquinate dehydratase, irreversible, EC 4.2.1.10
   3-Dehydroquinate → 3-Dehydroshikimate + H2O  (cytosol)
   Genes: g.1354.peg.2851

4. shikimate dehydrogenase, EC 1.1.1.25, 1.1.1.282
   3-Dehydroshikimate + H+ + NADPH ⇌ NADP+ + Shikimate  (cytosol)
   Genes: g.1354.peg.2152 or g.1354.peg.2470

5. shikimate kinase, EC 2.7.1.71
   ATP + Shikimate → ADP + H+ + Shikimate 5-phosphate  (cytosol)
   Genes: g.1354.peg.420 or g.1354.peg.2159 or g.1354.peg.2192

6. 3-phosphoshikimate 1-carboxyvinyltransferase, EC 2.5.1.19
   Phosphoenolpyruvate + Shikimate 5-phosphate ⇌ 5-O-(1-Carboxyvinyl)-3-phosphoshikimate + phosphate  (cytosol)
   Genes: unknown gene

7. chorismate synthase, EC 4.2.3.5
   5-O-(1-Carboxyvinyl)-3-phosphoshikimate → chorismate + phosphate  (cytosol)
   Genes: g.1354.peg.1768

8. L-arogenate:2-oxoglutarate aminotransferase
   L-Arogenate + Oxaloacetate ⇌ L-aspartate(1-) + Prephenate  (cytosol)
   Genes: g.1354.peg.2684

9. prephenate dehydratase, EC 4.2.1.51, 4.2.1.91
   H+ + Prephenate → CO2 + H2O + keto-phenylpyruvate  (cytosol)
   Genes: g.1354.peg.901 or g.1354.peg.815

10. Phenylalanine Transaminase, EC 2.6.1.1, 2.6.1.5, 2.6.1.57
   2-Oxoglutarate + L-phenylalanine ⇌ L-glutamate(1-) + keto-phenylpyruvate  (cytosol)
   Genes: g.1354.peg.2684 or (g.1354.peg.2674 and unknown gene)

Genes: g.1354.peg.1768, g.1354.peg.1781, g.1354.peg.1518, g.1354.peg.172, g.1354.peg.2851, g.1354.peg.2684, g.1354.peg.2674, g.1354.peg.901, g.1354.peg.815, g.1354.peg.2152, g.1354.peg.2470, g.1354.peg.420, g.1354.peg.2159, g.1354.peg.2192